8-amino-7-oxononanoate biosynthesis IV in an organism or community that the file does not name
Subsystem of BC (cumbof/muODE), a genome-scale metabolic model of an organism or community that the file does not name. It holds 59 reactions and 9 genes.

- H+ + L-Alanine + Pimeloyl-CoA → CO2 + CoA + 8-Amino-7-oxononanoate in the cytosol. 6-Carboxyhexanoyl-CoA:L-alanine C-carboxyhexanoyltransferase (decarboxylating) (EC 2.3.1.47), encoded by CP022412_2_2671 or CP022412_2_2968 or CP022412_2_3053.
- H+ + NADH + (2E)-Dodecenoyl-[acp] → NAD + Dodecanoyl-ACP in the cytosol. Dodecanoyl-[acyl-carrier protein]:malonyl-CoA C-acyltransferase(decarboxylating, oxoacyl- and enoyl-reducing) (EC 2.3.1.85, 2.3.1.86), encoded by CP022412_2_1114 or CP022412_2_3154 or CP022412_2_421 or CP022412_2_980.
- (R)-3-Hydroxybutanoyl-[acyl-carrier protein] → H2O + But-2-enoyl-[acyl-carrier protein] in the cytosol. (3R)-3-Hydroxybutanoyl-[acyl-carrier-protein] hydro-lyase (EC 4.2.1.59), encoded by CP022412_2_1436.
- H+ + NADH + But-2-enoyl-[acyl-carrier protein] → NAD + Butyryl-ACP in the cytosol. Butyryl-[acyl-carrier protein]:malonyl-CoA C-acyltransferase(decarboxylating, oxoacyl- and enoyl-reducing) (EC 2.3.1.85, 2.3.1.86), encoded by CP022412_2_1114 or CP022412_2_3154 or CP022412_2_421 or CP022412_2_980.
- (R)-3-Hydroxyacyl-[acyl-carrier protein] ⇌ H2O + But-2-enoyl-[acyl-carrier protein] in the cytosol. 3-hydroxyacyl-[acyl-carrier-protein] dehydratase (n-C4:0) (EC 4.2.1.59), encoded by CP022412_2_1436.
- D-3-Hydroxyhexanoyl-[acp] ⇌ H2O + (2E)-Hexenoyl-[acp] in the cytosol. (3R)-3-Hydroxybutanoyl-[acyl-carrier-protein] hydro-lyase (EC 2.3.1.85, 2.3.1.86), encoded by CP022412_2_1114 or CP022412_2_1436 or CP022412_2_421 or CP022412_2_980.
- H+ + NADH + (2E)-Hexenoyl-[acp] → NAD + Hexanoyl-ACP in the cytosol. Hexanoyl-[acyl-carrier protein]:malonyl-CoA C-acyltransferase(decarboxylating, oxoacyl- and enoyl-reducing) (EC 2.3.1.85, 2.3.1.86), encoded by CP022412_2_1114 or CP022412_2_3154 or CP022412_2_421 or CP022412_2_980.
- R-3-hydroxypalmitoyl-acyl-carrierprotein- ⇌ H2O + (2E)-Hexadecenoyl-[acp] in the cytosol. (3R)-3-Hydroxypalmitoyl-[acyl-carrier-protein] hydro-lyase (EC 2.3.1.85, 2.3.1.86), encoded by CP022412_2_1114 or CP022412_2_1436 or CP022412_2_421 or CP022412_2_980.
- H+ + NADH + (2E)-Hexadecenoyl-[acp] → NAD + hexadecanoyl-acp in the cytosol. Hexadecanoyl-[acyl-carrier protein]:malonyl-CoA C-acyltransferase(decarboxylating, oxoacyl- and enoyl-reducing) (EC 2.3.1.85, 2.3.1.86), encoded by CP022412_2_1114 or CP022412_2_3154 or CP022412_2_421 or CP022412_2_980.
- H+ + NADH + (2E)-Hexadecenoyl-[acp] → NAD + Palmitoyl-ACP in the cytosol. trans hexadecenoyl-[acp] reductase (EC 1.3.1.9), encoded by CP022412_2_3154.
- (R)-3-Hydroxyoctanoyl-[acyl-carrier protein] → H2O + (2E)-Octenoyl-[acp] in the cytosol. (3R)-3-Hydroxybutanoyl-[acyl-carrier-protein] hydro-lyase (EC 2.3.1.85, 2.3.1.86), encoded by CP022412_2_1114 or CP022412_2_1436 or CP022412_2_421 or CP022412_2_980.
- H+ + NADH + (2E)-Octenoyl-[acp] → NAD + Octanoyl-ACP in the cytosol. Octanoyl-[acyl-carrier protein]:malonyl-CoA C-acyltransferase(decarboxylating, oxoacyl- and enoyl-reducing) (EC 2.3.1.85, 2.3.1.86), encoded by CP022412_2_1114 or CP022412_2_3154 or CP022412_2_421 or CP022412_2_980.
- HMA ⇌ H2O + (2E)-Tetradecenoyl-[acp] in the cytosol. (3R)-3-Hydroxypalmitoyl-[acyl-carrier-protein] hydro-lyase (EC 2.3.1.85, 2.3.1.86), encoded by CP022412_2_1114 or CP022412_2_1436 or CP022412_2_421 or CP022412_2_980.
- H+ + NADH + (2E)-Tetradecenoyl-[acp] → NAD + Myristoyl-ACP in the cytosol. Tetradecanoyl-[acyl-carrier protein]:malonyl-CoA C-acyltransferase(decarboxylating, oxoacyl- and enoyl-reducing) (EC 2.3.1.85, 2.3.1.86), encoded by CP022412_2_1114 or CP022412_2_3154 or CP022412_2_421 or CP022412_2_980.
- NADP + R-3-hydroxypalmitoyl-acyl-carrierprotein- ⇌ H+ + NADPH + 3-oxohexadecanoyl-acp in the cytosol. (3R)-3-Hydroxypalmitoyl-[acyl-carrier-protein]:NADP+ oxidoreductase (EC 2.3.1.85, 2.3.1.86), encoded by CP022412_2_1114 or CP022412_2_1131 or CP022412_2_421 or CP022412_2_980.
- NADP + D-3-Hydroxyhexanoyl-[acp] ⇌ H+ + NADPH + 3-Oxohexanoyl-[acp] in the cytosol. (3R)-3-Hydroxyhexanoyl-[acyl-carrier-protein]:NADP+ oxidoreductase (EC 2.3.1.85, 2.3.1.86), encoded by CP022412_2_1114 or CP022412_2_1131 or CP022412_2_421 or CP022412_2_980.
- H+ + NADPH + 3-oxodecanoyl-acp → NADP + (R)-3-Hydroxydecanoyl-[acyl-carrier protein] in the cytosol. (3R)-3-Hydroxydecanoyl-[acyl-carrier-protein]:NADP+ oxidoreductase (EC 2.3.1.85, 2.3.1.86), encoded by CP022412_2_1114 or CP022412_2_1131 or CP022412_2_421 or CP022412_2_980.
- (R)-3-Hydroxydecanoyl-[acyl-carrier protein] ⇌ H2O + (2E)-Decenoyl-[acp] in the cytosol. (3R)-3-Hydroxybutanoyl-[acyl-carrier-protein] hydro-lyase (EC 2.3.1.85, 2.3.1.86), encoded by CP022412_2_1114 or CP022412_2_1436 or CP022412_2_421 or CP022412_2_980.
- H+ + NADH + (2E)-Decenoyl-[acp] → NAD + Decanoyl-ACP in the cytosol. Decanoyl-[acyl-carrier protein]:malonyl-CoA C-acyltransferase(decarboxylating, oxoacyl- and enoyl-reducing) (EC 2.3.1.85, 2.3.1.86), encoded by CP022412_2_1114 or CP022412_2_3154 or CP022412_2_421 or CP022412_2_980.
- NADP + (R)-3-Hydroxybutanoyl-[acyl-carrier protein] ⇌ H+ + NADPH + Acetoacetyl-ACP in the cytosol. (3R)-3-Hydroxybutanoyl-[acyl-carrier protein]:NADP+ oxidoreductase (EC 2.3.1.85, 2.3.1.86), encoded by CP022412_2_1114 or CP022412_2_1131 or CP022412_2_421 or CP022412_2_980.
- NADP + D-3-Hydroxydodecanoyl-[acp] ⇌ H+ + NADPH + 3-oxododecanoyl-acp in the cytosol. (3R)-3-Hydroxydodecanoyl-[acyl-carrier-protein]:NADP+ oxidoreductase (EC 2.3.1.85, 2.3.1.86), encoded by CP022412_2_1114 or CP022412_2_1131 or CP022412_2_421 or CP022412_2_980.
- NADP + (R)-3-Hydroxyoctanoyl-[acyl-carrier protein] ⇌ H+ + NADPH + 3-oxooctanoyl-acp in the cytosol. (3R)-3-Hydroxyoctanoyl-[acyl-carrier-protein]:NADP+ oxidoreductase (EC 2.3.1.85, 2.3.1.86), encoded by CP022412_2_1114 or CP022412_2_1131 or CP022412_2_421 or CP022412_2_980.
- NADP + HMA ⇌ H+ + NADPH + 3-oxotetradecanoyl-acp in the cytosol. (3R)-3-Hydroxytetradecanoyl-[acyl-carrier-protein]:NADP+ oxidoreductase (EC 2.3.1.85, 2.3.1.86), encoded by CP022412_2_1114 or CP022412_2_1131 or CP022412_2_421 or CP022412_2_980.
- H+ + NADPH + 4-methyl-3-oxo-hexanoyl-ACP ⇌ NADP + 4-methyl-3-hydroxy-hexanoyl-ACP in the cytosol. 4-methyl-3-oxo-hexanoyl-ACP:NADP+ oxidoreductase (EC 1.1.1.100), encoded by CP022412_2_1131.
- H+ + NADPH + 6-methyl-3-oxo-octanoyl-ACP ⇌ NADP + 6-methyl-3-hydroxy-octanoyl-ACP in the cytosol. 6-methyl-3-oxo-octanoyl-ACP:NADP+ oxidoreductase (EC 1.1.1.100), encoded by CP022412_2_1131.
- H+ + NADPH + 8-methyl-3-oxo-decanoyl-ACP ⇌ NADP + 8-methyl-3-hydroxy-decanoyl-ACP in the cytosol. 8-methyl-3-oxo-decanoyl-ACP:NADP+ oxidoreductase (EC 1.1.1.100), encoded by CP022412_2_1131.
- H+ + NADPH + 10-methyl-3-oxo-dodecanoyl-ACP ⇌ NADP + 10-methyl-3-hydroxy-dodecanoyl-ACP in the cytosol. 10-methyl-3-oxo-dodecanoyl-ACP:NADP+ oxidoreductase (EC 1.1.1.100), encoded by CP022412_2_1131.
- H+ + NADPH + 12-methyl-3-oxo-tetra-decanoyl-ACP ⇌ NADP + 12-methyl-3-hydroxy-tetra-decanoyl-ACP in the cytosol. 12-methyl-3-oxo-tetra-decanoyl-ACP:NADP+ oxidoreductase (EC 1.1.1.100), encoded by CP022412_2_1131.
- H+ + NADPH + 14-methyl-3-oxo-hexa-decanoyl-ACP ⇌ NADP + 14-methyl-3-hydroxy-hexa-decanoyl-ACP in the cytosol. 14-methyl-3-oxo-hexa-decanoyl-ACP:NADP+ oxidoreductase (EC 1.1.1.100), encoded by CP022412_2_1131.
- H+ + NADPH + 5-methyl-3-oxo-hexanoyl-ACP ⇌ NADP + 5-methyl-3-hydroxy-hexanoyl-ACP in the cytosol. 5-methyl-3-oxo-hexanoyl-ACP:NADP+ oxidoreductase (EC 1.1.1.100), encoded by CP022412_2_1131.
- H+ + NADPH + 7-methyl-3-oxo-octanoyl-ACP ⇌ NADP + 7-methyl-3-hydroxy-octanoyl-ACP in the cytosol. 7-methyl-3-oxo-octanoyl-ACP:NADP+ oxidoreductase (EC 1.1.1.100), encoded by CP022412_2_1131.
- H+ + NADPH + 9-methyl-3-oxo-decanoyl-ACP ⇌ NADP + 9-methyl-3-hydroxy-decanoyl-ACP in the cytosol. 9-methyl-3-oxo-decanoyl-ACP:NADP+ oxidoreductase (EC 1.1.1.100), encoded by CP022412_2_1131.
- H+ + NADPH + 11-methyl-3-oxo-dodecanoyl-ACP ⇌ NADP + 11-methyl-3-hydroxy-dodecanoyl-ACP in the cytosol. 11-methyl-3-oxo-dodecanoyl-ACP:NADP+ oxidoreductase (EC 1.1.1.100), encoded by CP022412_2_1131.
- H+ + NADPH + 13-methyl-3-oxo-tetra-decanoyl-ACP ⇌ NADP + 13-methyl-3-hydroxy-tetra-decanoyl-ACP in the cytosol. 13-methyl-3-oxo-tetra-decanoyl-ACP:NADP+ oxidoreductase (EC 1.1.1.100), encoded by CP022412_2_1131.
- H+ + NADPH + 15-methyl-3-oxo-hexa-decanoyl-ACP ⇌ NADP + 15-methyl-3-hydroxy-hexa-decanoyl-ACP in the cytosol. 15-methyl-3-oxo-hexa-decanoyl-ACP:NADP+ oxidoreductase (EC 1.1.1.100), encoded by CP022412_2_1131.
- H+ + NADPH + 4-methyl-3-oxo-pentanoyl-ACP ⇌ NADP + 4-methyl-3-hydroxy-pentanoyl-ACP in the cytosol. 4-methyl-3-oxo-pentanoyl-ACP:NADP+ oxidoreductase (EC 1.1.1.100), encoded by CP022412_2_1131.
- H+ + NADPH + 6-methyl-3-oxo-heptanoyl-ACP ⇌ NADP + 6-methyl-3-hydroxy-heptanoyl-ACP in the cytosol. 6-methyl-3-oxo-heptanoyl-ACP:NADP+ oxidoreductase (EC 1.1.1.100), encoded by CP022412_2_1131.
- H+ + NADPH + 8-methyl-3-oxo-nonanoyl-ACP ⇌ NADP + 8-methyl-3-hydroxy-nonanoyl-ACP in the cytosol. 8-methyl-3-oxo-nonanoyl-ACP:NADP+ oxidoreductase (EC 1.1.1.100), encoded by CP022412_2_1131.
- H+ + NADPH + 10-methyl-3-oxo-undecanoyl-ACP ⇌ NADP + 10-methyl-3-hydroxy-undecanoyl-ACP in the cytosol. 10-methyl-3-oxo-undecanoyl-ACP:NADP+ oxidoreductase (EC 1.1.1.100), encoded by CP022412_2_1131.
- H+ + NADPH + 12-methyl-3-oxo-tridecanoyl-ACP ⇌ NADP + 12-methyl-3-hydroxy-tridecanoyl-ACP in the cytosol. 12-methyl-3-oxo-tridecanoyl-ACP:NADP+ oxidoreductase (EC 1.1.1.100), encoded by CP022412_2_1131.
- H+ + NADPH + 14-methyl-3-oxo-pentadecanoyl-ACP ⇌ NADP + 14-methyl-3-hydroxy-pentadecanoyl-ACP in the cytosol. 14-methyl-3-oxo-pentadecanoyl-ACP:NADP+ oxidoreductase (EC 1.1.1.100), encoded by CP022412_2_1131.
- H+ + NADPH + 3-Oxooctodecanoyl-ACP ⇌ NADP + 3-Hydroxyoctodecanoyl-ACP in the cytosol. 3-Hydroxyoctodecanoyl-ACP:NADP+ oxidoreductase (EC 1.1.1.100), encoded by CP022412_2_1131.
- H+ + NADH + trans-2,3-Dehydroacyl-[acyl-carrier protein] → NAD + Acyl-[acyl-carrier protein] in the cytosol. acyl-[acyl-carrier-protein]:NAD+ oxidoreductase (EC 1.3.1.9), encoded by CP022412_2_3154.
- R-3-hydroxypalmitoyl-acyl-carrierprotein- ⇌ H2O + 2-Hexadecenoyl-[acyl-carrier protein] in the cytosol. (3R)-3-Hydroxypalmitoyl-[acyl-carrier protein] hydro-lyase (EC 4.2.1.59), encoded by CP022412_2_1436.
- H+ + NADH + (2E)-Octadecenoyl-[acp] → NAD + Stearoyl-[acyl-carrier protein] in the cytosol. rxn07579 (EC 1.3.1.9), encoded by CP022412_2_3154.
- H+ + NADPH + 3-oxo-cis-dodec-5-enoyl-[acyl-carrier protein] ⇌ NADP + (R)-3-hydroxy-cis-dodec-5-enoyl-[acyl-carrier protein] in the cytosol. 3-oxoacyl-[acyl-carrier-protein] reductase (n-C12:1) (EC 1.1.1.100), encoded by CP022412_2_1131.
- (R)-3-hydroxy-cis-dodec-5-enoyl-[acyl-carrier protein] → H2O + trans-3-cis-5-dodecenoyl-[acyl-carrier protein] in the cytosol. 3-hydroxyacyl-[acyl-carrier-protein] dehydratase (n-C12:1) (EC 4.2.1.59), encoded by CP022412_2_1436.
- H+ + NADH + trans-3-cis-5-dodecenoyl-[acyl-carrier protein] ⇌ NAD + cis-dodec-5-enoyl-[acyl-carrier protein] in the cytosol. enoyl-[acyl-carrier-protein] reductase (NADH) (n-C12:1) (EC 1.3.1.9), encoded by CP022412_2_3154.
- H+ + NADPH + 3-oxo-cis-myristol-7-eoyl-[acyl-carrier protein] ⇌ NADP + (R)-3-hydroxy-cis-myristol-7-eoyl-[acyl-carrier protein] in the cytosol. 3-oxoacyl-[acyl-carrier-protein] reductase (n-C14:1) (EC 1.1.1.100), encoded by CP022412_2_1131.
- (R)-3-hydroxy-cis-myristol-7-eoyl-[acyl-carrier protein] → H2O + trans-3-cis-7-myristoleoyl-[acyl-carrier protein] in the cytosol. 3-hydroxyacyl-[acyl-carrier-protein] dehydratase (n-C14:1) (EC 4.2.1.59), encoded by CP022412_2_1436.
- H+ + NADH + trans-3-cis-7-myristoleoyl-[acyl-carrier protein] ⇌ NAD + Tetradecenoyl-ACP in the cytosol. enoyl-[acyl-carrier-protein] reductase (NADH) (n-C14:1) (EC 1.3.1.9), encoded by CP022412_2_3154.
- H+ + NADPH + 3-oxo-cis-palm-9-eoyl-[acyl-carrier protein] ⇌ NADP + (R)-3-hydroxy-cis-palm-9-eoyl-[acyl-carrier protein] in the cytosol. 3-oxoacyl-[acyl-carrier-protein] reductase (n-C16:1) (EC 1.1.1.100), encoded by CP022412_2_1131.
- (R)-3-hydroxy-cis-palm-9-eoyl-[acyl-carrier protein] → H2O + trans-3-cis-9-palmitoleoyl-[acyl-carrier protein] in the cytosol. 3-hydroxyacyl-[acyl-carrier-protein] dehydratase (n-C16:1) (EC 4.2.1.59), encoded by CP022412_2_1436.
- H+ + NADH + trans-3-cis-9-palmitoleoyl-[acyl-carrier protein] ⇌ NAD + Hexadecenoyl-ACP in the cytosol. enoyl-[acyl-carrier-protein] reductase (NADH) (n-C16:1) (EC 1.3.1.9), encoded by CP022412_2_3154.
- H+ + NADPH + 3-Oxooctadecanoyl-[acyl-carrier protein] ⇌ NADP + R-3-Hydroxyoctadecanoyl-acyl-carrierprotein- in the cytosol. 3-oxoacyl-[acyl-carrier-protein] reductase (n-C18:0) (EC 1.1.1.100), encoded by CP022412_2_1131.
- R-3-Hydroxyoctadecanoyl-acyl-carrierprotein- → H2O + trans-octadec-2-enoyl-[acyl-carrier protein] in the cytosol. 3-hydroxyacyl-[acyl-carrier-protein] dehydratase (n-C18:0) (EC 4.2.1.59), encoded by CP022412_2_1436.
- H+ + NADPH + 3-oxo-cis-vacc-11-enoyl-[acyl-carrier protein] ⇌ NADP + (R)-3-hydroxy-cis-vacc-11-enoyl-[acyl-carrier protein] in the cytosol. 3-oxoacyl-[acyl-carrier-protein] reductase (n-C18:1) (EC 1.1.1.100), encoded by CP022412_2_1131.
- (R)-3-hydroxy-cis-vacc-11-enoyl-[acyl-carrier protein] → H2O + trans-3-cis-11-vacceoyl-[acyl-carrier protein] in the cytosol. 3-hydroxyacyl-[acyl-carrier-protein] dehydratase (n-C18:1) (EC 4.2.1.59), encoded by CP022412_2_1436.
- H+ + NADH + trans-3-cis-11-vacceoyl-[acyl-carrier protein] ⇌ NAD + Octadecenoyl-ACP in the cytosol. enoyl-[acyl-carrier-protein] reductase (NADH) (n-C18:1) (EC 1.3.1.9), encoded by CP022412_2_3154.